One subsystem of AGORA 1.03 Alcaligenes faecalis subsp. faecalis NBRC 13111, a genome-scale metabolic model of Alcaligenes faecalis subsp. faecalis NBRC 13111: 9 reactions and 23 genes.

1. 3, 4-Dihydroxyphenylethyleneglycol:NAD+ Oxidoreductase, EC 1.1.1.1
   3,4-Dihydroxymandelaldehyde + proton + Nicotinamide adenine dinucleotide - reduced ⇌ 3,4-Dihydroxyphenylethyleneglycol + Nicotinamide adenine dinucleotide  (cytosol)
   Genes: g.239717.CDS.1111 or g.239717.CDS.2748 or g.239717.CDS.2144 or g.239717.CDS.3229 or g.239717.CDS.2619

2. 3-Hydroxy-L-Tyrosine Carboxy-Lyase, EC 4.1.1.28
   L-dopa + proton → carbon dioxide + dopaminium(1+)  (cytosol)
   Genes: g.239717.CDS.3079

3. Methylamine:(acceptor) oxidoreductase (deaminating)
   Oxidized ferredoxin + Water + methylammonium → formaldehyde + Reduced ferredoxin + Ammonium  (cytosol)
   Genes: g.239717.CDS.3000 or g.239717.CDS.3719

4. prephenate dehydrogenase, EC 1.3.1.12
   Nicotinamide adenine dinucleotide + Prephenate → 3-(4-hydroxyphenyl)pyruvate + carbon dioxide + Nicotinamide adenine dinucleotide - reduced  (cytosol)
   Genes: g.239717.CDS.662

5. 4-Hydroxyphenylpyruvate:Oxygen Oxidoreductase, EC 1.13.11.27
   3-(4-hydroxyphenyl)pyruvate + O2 → carbon dioxide + homogentisate  (cytosol)
   Genes: g.239717.CDS.2826 or g.239717.CDS.2826

6. Homogentisate:Oxygen 1, 2-Oxidoreductase (Decyclizing), EC 1.13.11.5
   homogentisate + O2 → 4-maleylacetoacetate + proton  (cytosol)
   Genes: g.239717.CDS.1298

7. Tyrosine Transaminase, EC 2.6.1.1, 2.6.1.5, 2.6.1.57
   2-Oxoglutarate + L-tyrosine ⇌ 3-(4-hydroxyphenyl)pyruvate + L-glutamate(1-)  (cytosol)
   Genes: (g.239717.CDS.2119 or g.239717.CDS.2667 or g.239717.CDS.2980 or g.239717.CDS.724 or g.239717.CDS.2567 or g.239717.CDS.164 or g.239717.CDS.1539 or g.239717.CDS.3354 or g.239717.CDS.1256 or g.239717.CDS.986 or g.239717.CDS.113) or (unknown gene and g.239717.CDS.927)

8. PrephenateNADP+ oxidoreductase(decarboxylating), EC 1.3.1.13
   Nicotinamide adenine dinucleotide phosphate + Prephenate → 3-(4-hydroxyphenyl)pyruvate + carbon dioxide + Nicotinamide adenine dinucleotide phosphate - reduced  (cytosol)
   Genes: g.239717.CDS.662

9. L-Tyrosine Carboxy-Lyase, EC 4.1.1.25, 4.1.1.28
   proton + L-tyrosine → carbon dioxide + tyraminium  (cytosol)
   Genes: g.239717.CDS.3079

Genes: g.239717.CDS.1111, g.239717.CDS.2748, g.239717.CDS.2144, g.239717.CDS.3229, g.239717.CDS.2619, g.239717.CDS.2826, g.239717.CDS.3079, g.239717.CDS.1298, g.239717.CDS.3000, g.239717.CDS.3719, g.239717.CDS.662, g.239717.CDS.2119, g.239717.CDS.2667, g.239717.CDS.2980, g.239717.CDS.724, g.239717.CDS.2567, g.239717.CDS.164, g.239717.CDS.1539, g.239717.CDS.3354, g.239717.CDS.1256, g.239717.CDS.986, g.239717.CDS.113, g.239717.CDS.927

Subsystem: Tyrosine metabolism